One subsystem of Mycobacterium_tuberculosis_SEED_model (slillington/Mtb_inhibition), a genome-scale metabolic model of Mycobacterium tuberculosis: 61 reactions and 14 genes.
The model file names no subsystems; reactions are grouped by the subsystem or pathway that their identifiers have in BiGG, VMH, KEGG or MetaCyc, so a group may be only a fragment of its pathway.

- PPi [cytosol_0] + H+ [cytosol_0] → PPi [extracellular_0] + H+ [extracellular_0]. phosphate ABC transporter permease protein, encoded by BKU49_RS02815 or WP_003402904.1.
- H2O [cytosol_0] → H2O [extracellular_0]. H2Ot5, encoded by unknown gene.
- NADH [cytosol_0] + NADP [cytosol_0] + 2 H+ [extracellular_0] ⇌ NAD [cytosol_0] + NADPH [cytosol_0] + 2 H+ [cytosol_0]. NAD(P) transhydrogenase (EC 1.6.1.1), encoded by (BKU49_RS00830 or WP_023637328.1) and unknown gene.
- 0.5 O2 [cytosol_0] + 2.5 H+ [cytosol_0] + Ubiquinol-8 [cytosol_0] → H2O [cytosol_0] + 2.5 H+ [extracellular_0] + Ubiquinone-8 [cytosol_0]. cytochrome oxidase bo3 (ubiquinol-8: 2.5 protons), encoded by unknown genes and (WP_003417267.1 or BKU49_RS17405).
- Phosphate [cytosol_0] + H+ [cytosol_0] → Phosphate [extracellular_0] + H+ [extracellular_0]. Inorganic phosphate transporter (EC 2.A.20.-.-), encoded by WP_003402904.1 or BKU49_RS02815.
- H2O [cytosol_0] + ATP [cytosol_0] + fe3 [extracellular_0] → ADP [cytosol_0] + Phosphate [cytosol_0] + H+ [cytosol_0] + fe3 [cytosol_0]. ATP phosphohydrolase ferric ion transporting (EC 3.6.3.30, 7.2.2.e), encoded by unknown gene.
- Cl- [cytosol_0] ⇌ Cl- [extracellular_0]. chlorideion transport out via diffusion, encoded by BKU49_RS00760 or WP_003911116.1.
- 0.5 O2 [cytosol_0] + 2 H+ [cytosol_0] + Menaquinol 8 [cytosol_0] → H2O [cytosol_0] + 2 H+ [extracellular_0] + Menaquinone 8 [cytosol_0]. cytochrome oxidase bd (menaquinol-8: 2 protons), encoded by WP_003417267.1 or BKU49_RS17405.
- H+ [extracellular_0] + K+ [cytosol_0] ⇌ H+ [cytosol_0] + K+ [extracellular_0]. potassium transport out via proton antiport (EC 2.A.37.-.-), encoded by BKU49_RS14110 or WP_003899435.1.
- O2 [extracellular_0] ⇌ O2 [cytosol_0]. O2 transport via diffusion, encoded by unknown gene.
- CO2 [extracellular_0] ⇌ CO2 [cytosol_0]. CO2 transporter via diffusion, encoded by unknown gene.
- ala-L-glu-L [extracellular_0] + ATP [cytosol_0] + H2O [cytosol_0] → ala-L-glu-L [cytosol_0] + ADP [cytosol_0] + Phosphate [cytosol_0] + H+ [cytosol_0]. Dipeptide transport via ABC system (ala-glu) (EC 3.A.1.5.-), encoded by unknown gene.
- ATP [cytosol_0] + H2O [cytosol_0] + Spermidine [extracellular_0] → Spermidine [cytosol_0] + H+ [cytosol_0] + ADP [cytosol_0] + Phosphate [cytosol_0]. spermidine transport via ABC system (EC 3.6.3.31), encoded by unknown gene.
- Thiamine phosphate [extracellular_0] + H+ [extracellular_0] → Thiamine phosphate [cytosol_0] + H+ [cytosol_0]. Trimetaphosphate transport in via proton symport, encoded by unknown gene.
- H+ [extracellular_0] + Riboflavin [extracellular_0] → H+ [cytosol_0] + Riboflavin [cytosol_0]. riboflavin transport in via proton symport, encoded by unknown gene.
- H2O [cytosol_0] + gly-pro-L [extracellular_0] + ATP [cytosol_0] → ADP [cytosol_0] + Phosphate [cytosol_0] + gly-pro-L [cytosol_0] + H+ [cytosol_0]. Dipeptide transport via ABC system (gly-pro-L) (EC 3.A.1.5.-), encoded by unknown gene.
- H2O [cytosol_0] + ala-L-asp-L [extracellular_0] + ATP [cytosol_0] → H+ [cytosol_0] + Phosphate [cytosol_0] + ADP [cytosol_0] + ala-L-asp-L [cytosol_0]. oligopeptide transporting ATPase (EC 3.6.3.23, 3.A.1.5.-), encoded by unknown gene.
- Ala-His [extracellular_0] + H2O [cytosol_0] + ATP [cytosol_0] → H+ [cytosol_0] + ADP [cytosol_0] + Phosphate [cytosol_0] + Ala-His [cytosol_0]. oligopeptide transporting ATPase (EC 3.6.3.23, 3.A.1.5.-), encoded by unknown gene.
- H2O [cytosol_0] + Gly-Met [extracellular_0] + ATP [cytosol_0] → H+ [cytosol_0] + ADP [cytosol_0] + Phosphate [cytosol_0] + Gly-Met [cytosol_0]. oligopeptide transporting ATPase (EC 3.6.3.23, 3.A.1.5.-), encoded by unknown gene.
- H+ [extracellular_0] + S-Adenosyl-L-methionine [extracellular_0] → S-Adenosyl-L-methionine [cytosol_0] + H+ [cytosol_0]. S adenosylmethionine permease SAM3, encoded by unknown gene.
- TTP [extracellular_0] → TTP [cytosol_0]. dTTP reversible uniport, encoded by unknown gene.
- L-Tryptophan [extracellular_0] + H+ [extracellular_0] → H+ [cytosol_0] + L-Tryptophan [cytosol_0]. L-tryptophan transport in via proton symport (EC 2.A.3.1.-), encoded by unknown gene.
- D-Arabinose [extracellular_0] → D-Arabinose [cytosol_0]. Transport of arabinose low affinity extracellular, encoded by unknown gene.
- H+ [extracellular_0] + Citrate [extracellular_0] + Ca2+ [extracellular_0] → Ca2+ [cytosol_0] + H+ [cytosol_0] + Citrate [cytosol_0]. citrate-Ca2+:H+ symporter, encoded by unknown gene.
- Menaquinone 7 [extracellular_0] → Menaquinone 7 [cytosol_0]. Menaquinone transport, encoded by unknown gene.
- H+ [extracellular_0] + L-Valine [extracellular_0] → L-Valine [cytosol_0] + H+ [cytosol_0]. L-valine transport in via proton symport, encoded by unknown gene.
- CoA [extracellular_0] → CoA [cytosol_0]. CoA transporter, encoded by unknown gene.
- H+ [extracellular_0] + Folate [extracellular_0] → H+ [cytosol_0] + Folate [cytosol_0]. folate transport via proton simport, encoded by unknown gene.
- H+ [extracellular_0] + L-Arginine [extracellular_0] → H+ [cytosol_0] + L-Arginine [cytosol_0]. ARGt2, encoded by unknown gene.
- Dextrin [extracellular_0] + H+ [extracellular_0] → Dextrin [cytosol_0] + H+ [cytosol_0]. Dextrin transport in via proton symport, encoded by unknown gene.
- H2O [cytosol_0] + gly-glu-L [extracellular_0] + ATP [cytosol_0] → H+ [cytosol_0] + ADP [cytosol_0] + gly-glu-L [cytosol_0] + Phosphate [cytosol_0]. Dipeptide transport via ABC system (gly-glu), encoded by unknown gene.
- H+ [extracellular_0] + UMP [extracellular_0] → H+ [cytosol_0] + UMP [cytosol_0]. UMP transport in via proton symport, encoded by unknown gene.
- H+ [extracellular_0] + Xanthosine [extracellular_0] → Xanthosine [cytosol_0] + H+ [cytosol_0]. Xanthosine transport via proton symport, encoded by unknown gene.
- TRHL [extracellular_0] + Phosphoenolpyruvate [cytosol_0] → Pyruvate [cytosol_0] + Trehalose 6-phosphate [cytosol_0]. trehalose transport via PEP:Pyr PTS, encoded by unknown gene.
- H+ [extracellular_0] + Glycerol-3-phosphate [extracellular_0] → H+ [cytosol_0] + Glycerol-3-phosphate [cytosol_0]. glycerol-3-phosphate transport in via proton symport, encoded by unknown gene.
- H+ [extracellular_0] + Deoxyuridine [extracellular_0] → Deoxyuridine [cytosol_0] + H+ [cytosol_0]. deoxyuridine transport in via proton symport, encoded by unknown gene.
- Oxidized glutathione [extracellular_0] → Oxidized glutathione [cytosol_0]. oxidized glutathione irreversible uniport, encoded by unknown gene.
- Phosphoenolpyruvate [cytosol_0] + D-Glucose [extracellular_0] → D-glucose-6-phosphate [cytosol_0] + Pyruvate [cytosol_0]. D glucose transport via PEP Pyr PTS, encoded by unknown gene.
- dATP [extracellular_0] → dATP [cytosol_0]. Dinucleoside transport (dATP), encoded by unknown gene.
- H+ [cytosol_0] + K+ [cytosol_0] + Zn2+ [extracellular_0] → H+ [extracellular_0] + K+ [extracellular_0] + Zn2+ [cytosol_0]. ZN2t4, encoded by unknown gene.
- Co2+ [extracellular_0] → Co2+ [cytosol_0]. cobalt transport in/out via permease (no H+), encoded by unknown gene.
- H+ [extracellular_0] + ocdca [extracellular_0] → H+ [cytosol_0] + ocdca [cytosol_0]. Octadecanoate transport via proton symport, encoded by unknown gene.
- Ornithine [extracellular_0] → Ornithine [cytosol_0]. ornithine transport via diffusion (extracellular to periplasm), encoded by unknown gene.
- H+ [extracellular_0] + Myristic acid [extracellular_0] → Myristic acid [cytosol_0] + H+ [cytosol_0]. Tetradecanoate transport via proton symport, encoded by unknown gene.
- Nicotinamide ribonucleotide [extracellular_0] → Nicotinamide ribonucleotide [cytosol_0]. NMN permease, encoded by unknown gene.
- Phosphoenolpyruvate [cytosol_0] + N-Acetyl-D-glucosamine [extracellular_0] → N-Acetyl-D-glucosamine 6-phosphate [cytosol_0] + Pyruvate [cytosol_0]. N-Acetyl-D-glucosamine transport via PEP:Pyr PTS, encoded by unknown gene.
- H2O [cytosol_0] + ATP [cytosol_0] + Gly-Phe [extracellular_0] → ADP [cytosol_0] + Phosphate [cytosol_0] + H+ [cytosol_0] + Gly-Phe [cytosol_0]. Gly-Phe ABC transporters (EC 3.A.1.5.-), encoded by unknown gene.
- ATP [cytosol_0] + Gly-Tyr [extracellular_0] + H2O [cytosol_0] → Phosphate [cytosol_0] + ADP [cytosol_0] + Gly-Tyr [cytosol_0] + H+ [cytosol_0]. Gly-Try ABC transporters (EC 3.A.1.5.-), encoded by unknown gene.
- ATP [cytosol_0] + meso-2,6-Diaminopimelate [extracellular_0] + H2O [cytosol_0] → meso-2,6-Diaminopimelate [cytosol_0] + H+ [cytosol_0] + ADP [cytosol_0] + Phosphate [cytosol_0]. M-diaminopimelic acid ABC transport (EC 7.4.2.-), encoded by unknown gene.
- Lanosterol [extracellular_0] → Lanosterol [cytosol_0]. ATP-dependent permease AUS1, encoded by unknown gene.
- Mn2+ [extracellular_0] + H+ [extracellular_0] → Mn2+ [cytosol_0] + H+ [cytosol_0]. manganese transport in via proton symport (EC 2.A.55.-.-), encoded by unknown gene.
- NADP [extracellular_0] → NADP [cytosol_0]. NADP transporter, encoded by unknown gene.
- GTP [extracellular_0] → GTP [cytosol_0]. Nucleoside transport (GTP), encoded by unknown gene.
- ddca [extracellular_0] → ddca [cytosol_0]. Fatty acid permease, encoded by unknown gene.
- Gly-Leu [extracellular_0] + ATP [cytosol_0] + H2O [cytosol_0] → ADP [cytosol_0] + Phosphate [cytosol_0] + H+ [cytosol_0] + Gly-Leu [cytosol_0]. Gly-Leu ABC transporters (EC 3.A.1.5.-), encoded by unknown gene.
- L-Isoleucine [extracellular_0] + H+ [extracellular_0] → H+ [cytosol_0] + L-Isoleucine [cytosol_0]. Branched chain amino acid:H+ symporter (Isoleucine), encoded by unknown gene.
- Heme [extracellular_0] + H2O [cytosol_0] + ATP [cytosol_0] → ADP [cytosol_0] + Heme [cytosol_0] + Phosphate [cytosol_0] + H+ [cytosol_0]. Heme transport via ABC system, encoded by unknown gene.
- H2O [cytosol_0] + ATP [cytosol_0] + Cu2+ [extracellular_0] → ADP [cytosol_0] + Phosphate [cytosol_0] + Cu2+ [cytosol_0] + H+ [cytosol_0]. Copper transport via ABC system, encoded by BKU49_RS05080 or WP_003912985.1.
- H2O [cytosol_0] + ATP [cytosol_0] + Cu2+ [cytosol_0] → ADP [cytosol_0] + Phosphate [cytosol_0] + Cu2+ [extracellular_0] + H+ [cytosol_0]. Copper transporting ATPase (EC 3.6.3.-, 3.6.3.4, 3.A.3.-.-), encoded by WP_003912985.1 or BKU49_RS05080.
- H2O [cytosol_0] + ATP [cytosol_0] + Mg [extracellular_0] → ADP [cytosol_0] + Phosphate [cytosol_0] + H+ [cytosol_0] + Mg [cytosol_0]. Mg2 plus importing ATPase (EC 3.6.3.2, 7.2.2.m), encoded by unknown gene.
- Mg [cytosol_0] ⇌ Mg [extracellular_0]. magnesium transport in/out via permease (no H+) (EC 1.A.35.-.-), encoded by WP_003406286.1 or BKU49_RS06500.

Genes: BKU49_RS02815, WP_003402904.1, BKU49_RS05080, WP_003912985.1, BKU49_RS00830, WP_023637328.1, WP_003417267.1, BKU49_RS17405, BKU49_RS00760, WP_003911116.1, WP_003406286.1, BKU49_RS06500, BKU49_RS14110, WP_003899435.1

Subsystem: Transport